Organism: Bilophila wadsworthia 3_1_6
Category: Metabolite Pathway / Metabolic
Propagated by homology from SMP0002073

Description
The pathway begins with the introduction of deoxycytidine into the cytosol, either through a nupG symporter or a nupC symporter. Once inside it is deaminated when reacting with a water molecule, a hydrogen ion and a deoxycytidine deaminase resulting in the release of an ammonium and a deoxyuridine. Deoxyuridine can also be imported through a nupG symporter or a nupC symporter. Deoxyuridine can react with an ATP through a deoxyuridine kinase resulting in the release of a ADP , a hydrogen ion and a dUMP. Deoxyuridine can also react with a phosphate through a uracil phosphorylase resulting in the release of a uracil and a deoxy-alpha-D-ribose 1-phosphate. This compound in turn reacts with a thymine through a thymidine phosphorylase resulting in the release of a phosphate and a thymidine. Thymidine in turn reacts with an ATP through a thymidine kinase resulting in a release of an ADP, a hydrogen ion and a dTMP

Pathway: Salvage Pathways of Pyrimidine Deoxyribonucleotides (SMP0478993)